Pathway: Tyrosine metabolism - Lactococcus sp. KTH0-1S
KEGG pathway lakt00350
Organism: Lactococcus sp. KTH0-1S (Prokaryotes > Bacteria > Bacilli > Lactococcus)
The steps and any description are KEGG's general ones. This genome's genes are matched to them by orthology.
Only part of this genome's gene assignments is listed here.
Class: Metabolism > Amino acid metabolism

[Reactions]
L-Tyrosine <=> 3-(4-Hydroxyphenyl)pyruvate. L-Tyrosine + 2-Oxoglutarate <=> 3-(4-Hydroxyphenyl)pyruvate + L-Glutamate (R00734, EC 2.6.1.9). Catalysed by histidinol-phosphate aminotransferase: hisC (ACRYLU_05765).
3,4-Dihydroxyphenylethyleneglycol <=> 3,4-Dihydroxymandelaldehyde. 3,4-Dihydroxyphenylethyleneglycol + NAD+ <=> 3,4-Dihydroxymandelaldehyde + NADH + H+ (R04880, EC 1.1.1.1). Catalysed by acetaldehyde dehydrogenase / alcohol dehydrogenase: adhE (ACRYLU_10995).
